beta-Alanine metabolism in Levilactobacillus brevis ATCC 14869 = DSM 20054
Subsystem of Lactobacillus brevis ATCC 14869 = DSM 20054 (Tjmoutinho/Lactobacillus), a genome-scale metabolic model of Levilactobacillus brevis ATCC 14869 = DSM 20054. It holds 3 reactions and 4 genes.
The model file names no subsystems; reactions are grouped by the subsystem or pathway that their identifiers have in BiGG, VMH, KEGG or MetaCyc, so a group may be only a fragment of its pathway.

1. N-Acetyl-beta-alanine amidohydrolase (rxn00658_c), EC 3.5.1.21
   H2O + N-Acetyl-beta-alanine ⇌ Acetate + beta-Alanine  (cytosol)
   Genes: 649758_._4_._peg_._2002

2. 3-aminopropanal:NAD+ oxidoreductase (rxn00653_c), EC 1.2.1.-, 1.2.1.19, 1.2.1.3
   NADH + 2 H+ + beta-Alanine ⇌ H2O + NAD + 3-Aminopropanal  (cytosol)
   Genes: 649758_._4_._peg_._1646

3. L-aspartate 1-carboxy-lyase (beta-alanine-forming) (rxn00346_c), EC 4.1.1.11, 4.1.1.15
   L-Aspartate + H+ → CO2 + beta-Alanine  (cytosol)
   Genes: 649758_._4_._peg_._1180 or 649758_._4_._peg_._979

Genes: 649758_._4_._peg_._2002, 649758_._4_._peg_._1180, 649758_._4_._peg_._979, 649758_._4_._peg_._1646